A KEGG organism pathway
Organism: Photobacterium profundum (Prokaryotes > Bacteria > other Gammaproteobacteria > Photobacterium) (part 1 of 2)
Genes are placed on KEGG's reference pathway by orthology. The organism may not use every step.

Reaction sequence 1
1) beta-D-Glucose 6-phosphate <=> D-Glucono-1,5-lactone 6-phosphate. beta-D-Glucose 6-phosphate + NADP+ <=> D-Glucono-1,5-lactone 6-phosphate + NADPH + H+ (R02736, EC 1.1.1.363, 1.1.1.49). Catalysed by glucose-6-phosphate 1-dehydrogenase: HD0838 (PBPRA1442). Alternatively: beta-D-Glucose 6-phosphate + NAD+ <=> D-Glucono-1,5-lactone 6-phosphate + NADH + H+ (R10907, EC 1.1.1.363). Catalysed by glucose-6-phosphate 1-dehydrogenase: HD0838.
2) D-Glucono-1,5-lactone 6-phosphate <=> 6-Phospho-D-gluconate. D-Glucono-1,5-lactone 6-phosphate + H2O <=> 6-Phospho-D-gluconate (R02035, EC 3.1.1.31). Catalysed by 6-phosphogluconolactonase: HD0836 (PBPRA1443).
3) 6-Phospho-D-gluconate <=> D-Ribulose 5-phosphate. 6-Phospho-D-gluconate + NADP+ <=> D-Ribulose 5-phosphate + CO2 + NADPH + H+ (R01528, EC 1.1.1.44). Catalysed by 6-phosphogluconate dehydrogenase: GND (PBPRA1444). Alternatively: 6-Phospho-D-gluconate + NAD+ <=> D-Ribulose 5-phosphate + CO2 + NADH + H+ (R10221, EC 1.1.1.343). Catalysed by 6-phosphogluconate dehydrogenase: GND.
4) D-Ribulose 5-phosphate <=> D-Xylulose 5-phosphate (R01529, EC 5.1.3.1). Catalysed by ribulose-phosphate 3-epimerase: STM3483 (PBPRA0284).
5) From the product of step 3: D-Ribulose 5-phosphate <=> D-Ribose 5-phosphate. D-Ribose 5-phosphate <=> D-Ribulose 5-phosphate (R01056, EC 5.3.1.6). Catalysed by ribose 5-phosphate isomerase A: PBPRA3122.
6) D-Ribose 5-phosphate + D-Xylulose 5-phosphate <=> Sedoheptulose 7-phosphate + D-Glyceraldehyde 3-phosphate. Sedoheptulose 7-phosphate + D-Glyceraldehyde 3-phosphate <=> D-Ribose 5-phosphate + D-Xylulose 5-phosphate (R01641, EC 2.2.1.1). Catalysed by transketolase: Y3310 (PBPRA3133), Y3310 (PBPRB0058).
7) Sedoheptulose 7-phosphate + D-Glyceraldehyde 3-phosphate <=> D-Erythrose 4-phosphate + D-Fructose 6-phosphate (R08575, EC 2.2.1.2). Catalysed by transaldolase: PBPRB0059.
8) D-Erythrose 4-phosphate + D-Xylulose 5-phosphate <=> D-Fructose 6-phosphate + D-Glyceraldehyde 3-phosphate. D-Fructose 6-phosphate + D-Glyceraldehyde 3-phosphate <=> D-Erythrose 4-phosphate + D-Xylulose 5-phosphate (R01067, EC 2.2.1.1). Catalysed by transketolase: Y3310.
9) D-Fructose 6-phosphate <=> alpha-D-Glucose 6-phosphate. alpha-D-Glucose 6-phosphate <=> D-Fructose 6-phosphate (R13199, EC 5.3.1.9). Catalysed by glucose-6-phosphate isomerase: PGI (PBPRA3328).
10) alpha-D-Glucose 6-phosphate <=> beta-D-Glucose 6-phosphate (R02739, EC 5.1.3.15, 5.3.1.9). Catalysed by glucose-6-phosphate 1-epimerase: Z2820 (PBPRA2603); glucose-6-phosphate isomerase: PGI.

Reaction sequence 2
1) Ascorbate <=> L-Ascorbate 6-phosphate. Protein N(pi)-phospho-L-histidine + Ascorbate <=> Protein histidine + L-Ascorbate 6-phosphate (R07671, EC 2.7.1.194). Catalysed by ascorbate PTS system EIIA or EIIAB component: PTXA (PBPRB0274); ascorbate PTS system EIIB component: VCA0246 (PBPRB0273).
2) L-Ascorbate 6-phosphate <=> 3-Dehydro-L-gulonate 6-phosphate. L-Ascorbate 6-phosphate + H2O <=> 3-Dehydro-L-gulonate 6-phosphate (R07677, EC 3.1.1.-). Catalysed by L-ascorbate 6-phosphate lactonase: STM4382 (PBPRB0271).
3) 3-Dehydro-L-gulonate 6-phosphate <=> L-Xylulose 5-phosphate. 3-Dehydro-L-gulonate 6-phosphate + H+ <=> L-Xylulose 5-phosphate + CO2 (R07125, EC 4.1.1.85). Catalysed by 3-dehydro-L-gulonate-6-phosphate decarboxylase: SGBH (PBPRB0276).
4) L-Xylulose 5-phosphate <=> L-Ribulose 5-phosphate. L-Ribulose 5-phosphate <=> L-Xylulose 5-phosphate (R03244, EC 5.1.3.22). Catalysed by L-ribulose-5-phosphate 3-epimerase: SGBU (PBPRB0269).
5) L-Ribulose 5-phosphate <=> D-Xylulose 5-phosphate (R05850, EC 5.1.3.4). Catalysed by L-ribulose-5-phosphate 4-epimerase: SGBE (PBPRB0275).

Reaction sequence 3
1) D-Galacturonate <=> D-Tagaturonate (R01983, EC 5.3.1.12). Catalysed by glucuronate isomerase: UXAC (PBPRB1515).
2) D-Tagaturonate <=> D-Altronate. D-Altronate + NAD+ <=> D-Tagaturonate + NADH + H+ (R02555, EC 1.1.1.58). Catalysed by tagaturonate reductase: PBPRB1516.
3) D-Altronate <=> 2-Dehydro-3-deoxy-D-gluconate. D-Altronate <=> 2-Dehydro-3-deoxy-D-gluconate + H2O (R01540, EC 4.2.1.7). Catalysed by altronate hydrolase: SF3131 (PBPRB1517).
4) 2-Dehydro-3-deoxy-D-gluconate <=> 2-Dehydro-3-deoxy-6-phospho-D-gluconate. ATP + 2-Dehydro-3-deoxy-D-gluconate <=> ADP + 2-Dehydro-3-deoxy-6-phospho-D-gluconate (R01541, EC 2.7.1.45). Catalysed by 2-dehydro-3-deoxygluconokinase: ECS4406 (PBPRA1275), KDGK (PBPRB0158), C4337 (PBPRB1733), YPO3990 (PBPRB1882).
5) 2-Dehydro-3-deoxy-6-phospho-D-gluconate <=> Pyruvate + D-Glyceraldehyde 3-phosphate. 2-Dehydro-3-deoxy-6-phospho-D-gluconate <=> D-Glyceraldehyde 3-phosphate + Pyruvate (R05605, EC 4.1.2.14). Catalysed by 2-dehydro-3-deoxyphosphogluconate aldolase / (4S)-4-hydroxy-2-oxoglutarate aldolase: PLU0178 (PBPRA1276), EDA (PBPRB0159), VV21072 (PBPRB1732), PLU0178 (PBPRB1883).

Reaction sequence 4 (genes listed for only part of it)
1) Oxaloacetate + Propanoyl-CoA <=> 2-Methylcitrate. 2-Methylcitrate + CoA <=> Propanoyl-CoA + Oxaloacetate + H2O (R00931, EC 2.3.3.5). Catalysed by 2-methylcitrate synthase: CBU0772 (PBPRA1247), CBU0772 (PBPRB0236).
2) 2-Methylcitrate <=> 2-Methyl-trans-aconitate. Reaction R11263. No gene is listed for this step.
3) 2-Methyl-trans-aconitate <=> (Z)-But-2-ene-1,2,3-tricarboxylate. Reaction R11264. No gene is listed for this step.
- Alternative to steps 2-3: 2-Methylcitrate <=> (Z)-But-2-ene-1,2,3-tricarboxylate. 2-Methylcitrate <=> (Z)-But-2-ene-1,2,3-tricarboxylate + H2O (R04424, EC 4.2.1.79). Catalysed by 2-methylcitrate dehydratase: BA2349 (PBPRB0237).
4) (Z)-But-2-ene-1,2,3-tricarboxylate <=> (2S,3R)-3-Hydroxybutane-1,2,3-tricarboxylate. (2S,3R)-3-Hydroxybutane-1,2,3-tricarboxylate <=> (Z)-But-2-ene-1,2,3-tricarboxylate + H2O (R04425, EC 4.2.1.99). Catalysed by aconitate hydratase 2 / 2-methylisocitrate dehydratase: S0117 (PBPRA3191).
5) (2S,3R)-3-Hydroxybutane-1,2,3-tricarboxylate <=> Succinate. (2S,3R)-3-Hydroxybutane-1,2,3-tricarboxylate <=> Pyruvate + Succinate (R00409, EC 4.1.3.30). Catalysed by isocitrate/methylisocitrate lyase: T4112 (PBPRA0738); methylisocitrate lyase: RS03568 (PBPRB0235).
6) Succinate <=> Fumarate. Quinone + Succinate <=> Hydroquinone + Fumarate (R02164, EC 1.3.5.1). Catalysed by succinate dehydrogenase flavoprotein subunit: YPO1111 (PBPRA1046); succinate dehydrogenase iron-sulfur subunit: STY0778 (PBPRA1047); succinate dehydrogenase cytochrome b subunit: Y3071 (PBPRA1044); succinate dehydrogenase membrane anchor subunit: YPO1110 (PBPRA1045); succinate dehydrogenase flavoprotein subunit: S4577 (PBPRA3378); succinate dehydrogenase iron-sulfur subunit: T4394 (PBPRA3379); succinate dehydrogenase subunit C: FRDC (PBPRA3380); succinate dehydrogenase subunit D: VV3100 (PBPRA3381).
7) Fumarate <=> (S)-Malate. (S)-Malate <=> Fumarate + H2O (R01082, EC 4.2.1.2). Catalysed by fumarate hydratase, class I: RS03529 (PBPRA2409); fumarate hydratase, class II: XAC1542 (PBPRB0402).
8) (S)-Malate <=> Oxaloacetate. (S)-Malate + NAD+ <=> Oxaloacetate + NADH + H+ (R00342, EC 1.1.1.37). Catalysed by malate dehydrogenase: MDH (PBPRA0391).

Reaction sequence 5
1) Sulfate <=> Adenylyl sulfate. ATP + Sulfate <=> Diphosphate + Adenylyl sulfate (R00529, EC 2.7.7.4). Catalysed by sulfate adenylyltransferase subunit 1: CYSN (PBPRA3310); sulfate adenylyltransferase subunit 2: VV0411 (PBPRA3311).
2) Adenylyl sulfate <=> 3'-Phosphoadenylyl sulfate. ATP + Adenylyl sulfate <=> ADP + 3'-Phosphoadenylyl sulfate (R00509, EC 2.7.1.25). Catalysed by adenylylsulfate kinase: SF2773 (PBPRA3308).
3) 3'-Phosphoadenylyl sulfate <=> Sulfite. Thioredoxin + 3'-Phosphoadenylyl sulfate <=> Thioredoxin disulfide + Sulfite + Adenosine 3',5'-bisphosphate (R02021, EC 1.8.4.8). Catalysed by phosphoadenosine phosphosulfate reductase: PBPRA3319.
4) Sulfite <=> Hydrogen sulfide. Hydrogen sulfide + 3 NADP+ + 3 H2O <=> Sulfite + 3 NADPH + 3 H+ (R00858, EC 1.8.1.2). Catalysed by sulfite reductase (NADPH) flavoprotein alpha-component: SF2780 (PBPRA3321); sulfite reductase (NADPH) hemoprotein beta-component: S2972 (PBPRA3320).

Reaction sequence 6
1) Nitrate => Nitrite. Nitrite + Acceptor + H2O <=> Nitrate + Reduced acceptor (R00798, EC 1.7.99.-). Catalysed by assimilatory nitrate reductase catalytic subunit: RB1111 (PBPRA2525); nitrate reductase (cytochrome): SF2290 (PBPRA0853), Z3463 (PBPRA2030); nitrate reductase (cytochrome), electron transfer subunit: YPO3037 (PBPRA0854), AGR_L_91 (PBPRA2029). Alternatively: 2 Ferrocytochrome + Nitrate <=> 2 Ferricytochrome + Nitrite + H2O (R03071, EC 1.9.6.1). Catalysed by nitrate reductase (cytochrome): SF2290, Z3463.
2) Nitrite <=> Ammonia. Ammonia + 3 NAD+ + 2 H2O <=> Nitrite + 3 NADH + 3 H+ (R00787, EC 1.7.1.15). Catalysed by nitrite reductase (NADH) large subunit: C4141 (PBPRA1428), Y3945 (PBPRA2523); nitrite reductase (NADH) small subunit: RS03165 (PBPRA1427), PSPTO326 (PBPRA2522). Alternatively: Ammonia + 2 H2O + 6 Ferricytochrome c <=> Nitrite + 6 Ferrocytochrome c + 6 H+ (R05712, EC 1.7.2.2). Catalysed by nitrite reductase (cytochrome c-552): C5066 (PBPRA1258).

Reaction sequence 7
1) Acetyl-CoA <=> Acetyl phosphate. Acetyl-CoA + Orthophosphate <=> CoA + Acetyl phosphate (R00230, EC 2.3.1.8). Catalysed by phosphate acetyltransferase: Z3559 (PBPRA2799).
2) Acetyl phosphate <=> Acetate. ATP + Acetate <=> ADP + Acetyl phosphate (R00315, EC 2.7.2.1). Catalysed by acetate kinase: PLU3095 (PBPRA2798), PLU3095 (PBPRB0074).

Reaction sequence 8 (genes listed for only part of it)
1) CO2 + D-Ribulose 1,5-bisphosphate <=> 3-Phospho-D-glycerate. Reaction R00024. No gene is listed for this step.
2) 3-Phospho-D-glycerate <=> 3-Phospho-D-glyceroyl phosphate. ATP + 3-Phospho-D-glycerate <=> ADP + 3-Phospho-D-glyceroyl phosphate (R01512, EC 2.7.2.3). Catalysed by phosphoglycerate kinase: PGK (PBPRA3131).
3) 3-Phospho-D-glyceroyl phosphate <=> D-Glyceraldehyde 3-phosphate. D-Glyceraldehyde 3-phosphate + Orthophosphate + NAD+ <=> 3-Phospho-D-glyceroyl phosphate + NADH + H+ (R01061, EC 1.2.1.12). Catalysed by glyceraldehyde 3-phosphate dehydrogenase (phosphorylating): PSPTO210 (PBPRA1724), Y2165 (PBPRA2602).
4) D-Glyceraldehyde 3-phosphate <=> Glycerone phosphate (R01015, EC 5.3.1.1). Catalysed by triosephosphate isomerase (TIM): PBPRA0235.
5) D-Glyceraldehyde 3-phosphate + Glycerone phosphate <=> D-Fructose 1,6-bisphosphate. D-Fructose 1,6-bisphosphate <=> Glycerone phosphate + D-Glyceraldehyde 3-phosphate (R01068, EC 4.1.2.13). Catalysed by fructose-bisphosphate aldolase, class II: PLU0957 (PBPRA3130), BA2516 (PBPRB0466).
6) D-Fructose 1,6-bisphosphate <=> D-Fructose 6-phosphate. D-Fructose 1,6-bisphosphate + H2O <=> D-Fructose 6-phosphate + Orthophosphate (R00762, EC 3.1.3.11). Catalysed by fructose-1,6-bisphosphatase II: STM4085 (PBPRA0240); fructose-1,6-bisphosphatase I: T4469 (PBPRA0384).
7) D-Fructose 6-phosphate + D-Glyceraldehyde 3-phosphate <=> D-Erythrose 4-phosphate + D-Xylulose 5-phosphate. Reaction R01067 (Y3310), as in step 8 of reaction sequence 1.
8) D-Erythrose 4-phosphate + Glycerone phosphate <=> Sedoheptulose 1,7-bisphosphate. Sedoheptulose 1,7-bisphosphate <=> Glycerone phosphate + D-Erythrose 4-phosphate (R01829, EC 4.1.2.13). Catalysed by fructose-bisphosphate aldolase, class II: PLU0957, BA2516.
9) From the product of step 7: D-Erythrose 4-phosphate + D-Fructose 6-phosphate <=> Sedoheptulose 7-phosphate + D-Glyceraldehyde 3-phosphate. Reaction R08575 (PBPRB0059), as in step 7 of reaction sequence 1.
10) From the product of step 8: Sedoheptulose 1,7-bisphosphate <=> Sedoheptulose 7-phosphate. Reaction R01845. No gene is listed for this step.
11) Sedoheptulose 7-phosphate + D-Glyceraldehyde 3-phosphate <=> D-Ribose 5-phosphate + D-Xylulose 5-phosphate. Reaction R01641 (Y3310), as in step 6 of reaction sequence 1.
12) D-Ribose 5-phosphate <=> D-Ribulose 5-phosphate. Reaction R01056 (PBPRA3122), as in step 5 of reaction sequence 1.
13) From the product of step 11: D-Xylulose 5-phosphate <=> D-Ribulose 5-phosphate. Reaction R01529 (STM3483), as in step 4 of reaction sequence 1.
14) D-Ribulose 5-phosphate <=> D-Ribulose 1,5-bisphosphate. ATP + D-Ribulose 5-phosphate <=> ADP + D-Ribulose 1,5-bisphosphate (R01523, EC 2.7.1.19). Catalysed by phosphoribulokinase: Z4716 (PBPRA0295).

Reaction sequence 9 (genes listed for only part of it)
1) Acetyl-CoA <=> Pyruvate. 2 Reduced ferredoxin + Acetyl-CoA + CO2 + 2 H+ <=> 2 Oxidized ferredoxin + Pyruvate + CoA (R01196, EC 1.2.7.1). Catalysed by pyruvate-ferredoxin/flavodoxin oxidoreductase: ECS2000 (PBPRA1988). Alternatively: Pyruvate + CoA + Oxidized flavodoxin <=> Acetyl-CoA + CO2 + Reduced flavodoxin (R10866, EC 1.2.8.1). Catalysed by pyruvate-ferredoxin/flavodoxin oxidoreductase: ECS2000.
2) Pyruvate <=> Phosphoenolpyruvate. ATP + Pyruvate + H2O <=> AMP + Phosphoenolpyruvate + Orthophosphate (R00199, EC 2.7.9.2). Catalysed by pyruvate, water dikinase: STM1349 (PBPRA1751).
3) Phosphoenolpyruvate <=> Oxaloacetate. Orthophosphate + Oxaloacetate <=> H2O + Phosphoenolpyruvate + CO2 (R00345, EC 4.1.1.31). Catalysed by phosphoenolpyruvate carboxylase: SF4033 (PBPRA0265).
4) Oxaloacetate <=> (S)-Malate. Reaction R00342 (MDH), as in step 8 of reaction sequence 4.
5) (S)-Malate <=> Fumarate. Reaction R01082 (RS03529, XAC1542), as in step 7 of reaction sequence 4.
6) Fumarate <=> Succinate. Reaction R02164 (YPO1111, STY0778, Y3071, YPO1110, S4577, T4394, FRDC, VV3100), as in step 6 of reaction sequence 4.
7) Succinate <=> Succinyl-CoA. ATP + Succinate + CoA <=> ADP + Orthophosphate + Succinyl-CoA (R00405, EC 6.2.1.5). Catalysed by succinyl-CoA synthetase alpha subunit: STY0782 (PBPRA1051); succinyl-CoA synthetase beta subunit: PLU1432 (PBPRA1050).
8) Succinyl-CoA <=> 2-Oxoglutarate. Reaction R01197. No gene is listed for this step.
9) 2-Oxoglutarate <=> Isocitrate. Isocitrate + NADP+ <=> 2-Oxoglutarate + CO2 + NADPH + H+ (R00267, EC 1.1.1.42). Catalysed by isocitrate dehydrogenase: T1682 (PBPRA1149).
10) Isocitrate <=> cis-Aconitate. Isocitrate <=> cis-Aconitate + H2O (R01900, EC 4.2.1.3). Catalysed by aconitate hydratase 2 / 2-methylisocitrate dehydratase: S0117.
11) cis-Aconitate <=> Citrate. Citrate <=> cis-Aconitate + H2O (R01325, EC 4.2.1.3). Catalysed by aconitate hydratase 2 / 2-methylisocitrate dehydratase: S0117.
12) Citrate <=> (3S)-Citryl-CoA. Reaction R01322. No gene is listed for this step.
13) (3S)-Citryl-CoA <=> Oxaloacetate + Acetyl-CoA. Reaction R00354. No gene is listed for this step.

Reaction sequence 10 (genes listed for only part of it)
1) Glycine <=> L-Serine. 5,10-Methylenetetrahydrofolate + Glycine + H2O <=> Tetrahydrofolate + L-Serine (R00945, EC 2.1.2.1). Catalysed by glycine hydroxymethyltransferase: GLYA (PBPRA0795), VVA0693 (PBPRB1322).
2) L-Serine <=> Hydroxypyruvate. L-Serine + Glyoxylate <=> Hydroxypyruvate + Glycine (R00588, EC 2.6.1.45). Catalysed by alanine-glyoxylate transaminase / serine-glyoxylate transaminase / serine-pyruvate transaminase: SYNW1075 (PBPRA3292).
3) Hydroxypyruvate <=> D-Glycerate. D-Glycerate + NAD+ <=> Hydroxypyruvate + NADH + H+ (R01388, EC 1.1.1.29). Catalysed by glycerate dehydrogenase: ATU5333 (PBPRA0407).
4) D-Glycerate <=> 2-Phospho-D-glycerate. D-Glycerate + ATP <=> 2-Phospho-D-glycerate + ADP (R08572, EC 2.7.1.165). Catalysed by glycerate 2-kinase: ECS4002 (PBPRA3190); glycerate 2-kinase: SMA1406 (PBPRA2272).
5) 2-Phospho-D-glycerate <=> Phosphoenolpyruvate. 2-Phospho-D-glycerate <=> Phosphoenolpyruvate + H2O (R00658, EC 4.2.1.11). Catalysed by enolase 1/2/3: ENO (PBPRA3079).
6) Phosphoenolpyruvate <=> Oxaloacetate. Reaction R00345 (SF4033), as in step 3 of reaction sequence 9.
7) Oxaloacetate <=> (S)-Malate. Reaction R00342 (MDH), as in step 8 of reaction sequence 4.
8) (S)-Malate <=> L-Malyl-CoA. Reaction R01256. No gene is listed for this step.
9) L-Malyl-CoA <=> Glyoxylate. Reaction R00473. No gene is listed for this step.
10) Glyoxylate <=> Glycine. Reaction R00588 (SYNW1075), as in step 2 of reaction sequence 10.

Reaction sequence 11 (genes listed for only part of it)
1) L-Aspartate <=> 4-Phospho-L-aspartate. ATP + L-Aspartate <=> ADP + 4-Phospho-L-aspartate (R00480, EC 2.7.2.4). Catalysed by aspartate kinase: VP2547 (PBPRA3066), STY4416 (PBPRA3293), VP1719 (PBPRB1487); bifunctional aspartokinase / homoserine dehydrogenase 1: Y3718 (PBPRA0552); bifunctional aspartokinase / homoserine dehydrogenase 2: STM4101 (PBPRA0262).
2) 4-Phospho-L-aspartate <=> L-Aspartate 4-semialdehyde. L-Aspartate 4-semialdehyde + Orthophosphate + NADP+ <=> 4-Phospho-L-aspartate + NADPH + H+ (R02291, EC 1.2.1.11). Catalysed by aspartate-semialdehyde dehydrogenase: PSPTO217 (PBPRA2579), SO3070 (PBPRA2655).
3) L-Aspartate 4-semialdehyde <=> L-2,4-Diaminobutanoate. L-Glutamate + L-Aspartate 4-semialdehyde <=> 2-Oxoglutarate + L-2,4-Diaminobutanoate (R06977, EC 2.6.1.76). Catalysed by diaminobutyrate-2-oxoglutarate transaminase: VP1942 (PBPRA2230).
4) L-2,4-Diaminobutanoate <=> N(gamma)-Acetyldiaminobutyrate. Reaction R06978. No gene is listed for this step.
5) N(gamma)-Acetyldiaminobutyrate <=> Ectoine. Reaction R06979. No gene is listed for this step.

Reaction sequence 12 (genes listed for only part of it)
1) Nitrate <=> Nitrite. Reaction R00798 (RB1111, SF2290, Z3463, YPO3037, AGR_L_91), as in step 1 of reaction sequence 6.
- Alternative to step 1: Nitrate => Nitrite. Reaction R03071 (SF2290, Z3463), as in step 1 of reaction sequence 6.
2) Nitrite <=> Nitric oxide. Reaction R00783 or R00785. No gene is listed for this step.
3) Nitric oxide <=> Nitrous oxide. 2 Nitric oxide + 2 Ferrocytochrome c + 2 H+ <=> Nitrous oxide + 2 Ferricytochrome c + H2O (R00294, EC 1.7.2.5). Catalysed by nitric oxide reductase subunit C: SMA1276 (PBPRB1053); nitric oxide reductase subunit B: NE2004 (PBPRB1054).
4) Nitrous oxide <=> Nitrogen. Nitrogen + 2 Ferricytochrome c + H2O <=> Nitrous oxide + 2 Ferrocytochrome c + 2 H+ (R02804, EC 1.7.2.4). Catalysed by nitrous-oxide reductase: NOSZ (PBPRB0847).

Further reactions
- Acetyl-CoA <=> Malonyl-CoA. ATP + Acetyl-CoA + HCO3- <=> ADP + Orthophosphate + Malonyl-CoA (R00742, EC 6.4.1.2). Catalysed by acetyl-CoA carboxylase, biotin carboxylase subunit: S3511 (PBPRA3406); acetyl-CoA carboxylase carboxyl transferase subunit alpha: C0223 (PBPRA2952); acetyl-CoA carboxylase carboxyl transferase subunit beta: C2861 (PBPRA2652); acetyl-CoA carboxylase biotin carboxyl carrier protein: HD0634 (PBPRA3405).
- 3-Hydroxypropionyl-CoA <=> Propenoyl-CoA. 3-Hydroxypropionyl-CoA <=> Propenoyl-CoA + H2O (R03045, EC 4.2.1.17). Catalysed by 3-hydroxyacyl-CoA dehydrogenase / enoyl-CoA hydratase / 3-hydroxybutyryl-CoA epimerase: C2886 (PBPRA0962); 3-hydroxyacyl-CoA dehydrogenase / enoyl-CoA hydratase / 3-hydroxybutyryl-CoA epimerase / enoyl-CoA isomerase: C4793 (PBPRA0064).
- Propenoyl-CoA <=> Propanoyl-CoA. Propanoyl-CoA + NADP+ <=> Propenoyl-CoA + NADPH + H+ (R00919, EC 1.3.1.-). Catalysed by acrylyl-CoA reductase (NADPH): STM3376 (PBPRA0062).
- Crotonoyl-CoA <=> (S)-3-Hydroxybutanoyl-CoA. (S)-3-Hydroxybutanoyl-CoA <=> Crotonoyl-CoA + H2O (R03026, EC 4.2.1.17). Catalysed by 3-hydroxyacyl-CoA dehydrogenase / enoyl-CoA hydratase / 3-hydroxybutyryl-CoA epimerase: C2886; 3-hydroxyacyl-CoA dehydrogenase / enoyl-CoA hydratase / 3-hydroxybutyryl-CoA epimerase / enoyl-CoA isomerase: C4793.
- (S)-3-Hydroxybutanoyl-CoA <=> Acetoacetyl-CoA. (S)-3-Hydroxybutanoyl-CoA + NAD+ <=> Acetoacetyl-CoA + NADH + H+ (R01975, EC 1.1.1.35). Catalysed by 3-hydroxyacyl-CoA dehydrogenase / enoyl-CoA hydratase / 3-hydroxybutyryl-CoA epimerase: C2886; 3-hydroxyacyl-CoA dehydrogenase / enoyl-CoA hydratase / 3-hydroxybutyryl-CoA epimerase / enoyl-CoA isomerase: C4793.
- Acetoacetyl-CoA <=> Acetyl-CoA. 2 Acetyl-CoA <=> CoA + Acetoacetyl-CoA (R00238, EC 2.3.1.16, 2.3.1.9). Catalysed by acetyl-CoA C-acetyltransferase: PA3925 (PBPRB1112), SPYM3_13 (PBPRB1840); acetyl-CoA acyltransferase: FADA (PBPRA0063), SF2420 (PBPRA0961).
- Acetaldehyde <=> Acetyl-CoA. Acetaldehyde + CoA + NAD+ <=> Acetyl-CoA + NADH + H+ (R00228, EC 1.2.1.10). Catalysed by acetaldehyde dehydrogenase / alcohol dehydrogenase: ADHE (PBPRA1103).
- Acetoacetyl-CoA <=> (R)-3-Hydroxybutanoyl-CoA. (R)-3-Hydroxybutanoyl-CoA + NADP+ <=> Acetoacetyl-CoA + NADPH + H+ (R01977, EC 1.1.1.36). Catalysed by acetoacetyl-CoA reductase: XCC2294 (PBPRB0350), PHBB (PBPRB1841).
- Oxaloacetate + Acetyl-CoA <=> Citrate. Citrate + CoA <=> Acetyl-CoA + H2O + Oxaloacetate (R00351, EC 2.3.3.1, 2.3.3.5). Catalysed by citrate synthase: STY0773 (PBPRA1043); 2-methylcitrate synthase: CBU0772.
- Isocitrate <=> Oxalosuccinate. Isocitrate + NADP+ <=> Oxalosuccinate + NADPH + H+ (R01899, EC 1.1.1.42). Catalysed by isocitrate dehydrogenase: T1682.
- Oxalosuccinate <=> 2-Oxoglutarate. Oxalosuccinate <=> 2-Oxoglutarate + CO2 (R00268, EC 1.1.1.42). Catalysed by isocitrate dehydrogenase: T1682.
- 2-Oxoglutarate <=> L-Glutamate. L-Glutamate + NADP+ + H2O <=> 2-Oxoglutarate + Ammonia + NADPH + H+ (R00248, EC 1.4.1.13). Catalysed by glutamate synthase (NADPH) large chain: C3973 (PBPRA0540), BH1728 (PBPRA0542); glutamate synthase (NADPH) small chain: SF3253 (PBPRA0539), MT3973 (PBPRA0541).
- 5-Oxopentanoate <=> Glutarate. 5-Oxopentanoate + NAD+ + H2O <=> Glutarate + NADH + H+ (R02401, EC 1.2.1.20). Catalysed by succinate-semialdehyde dehydrogenase / glutarate-semialdehyde dehydrogenase: PA0265 (PBPRB0638).
- (S)-2-Hydroxyglutarate <=> 2-Oxoglutarate. (S)-2-Hydroxyglutarate + Quinone <=> 2-Oxoglutarate + Hydroquinone (R12217, EC 1.1.5.13). Catalysed by (S)-2-hydroxyglutarate dehydrogenase: S2872 (PBPRB0528).
- L-Lysine <=> D-Lysine (R00460, EC 5.1.1.10). Catalysed by amino-acid racemase: ALR (PBPRA3385).
- (R)-2-Hydroxyglutarate <=> 2-Oxoglutarate (R13036, EC 1.1.-.-). Catalysed by (R)-2-hydroxyglutarate dehydrogenase: YDIJ (PBPRA1294).
- 5-Carboxy-2-pentenoyl-CoA <=> (3S)-3-Hydroxyadipyl-CoA. 5-Carboxy-2-pentenoyl-CoA + H2O <=> (3S)-3-Hydroxyadipyl-CoA (R06942, EC 4.2.1.17). Catalysed by 3-hydroxyacyl-CoA dehydrogenase / enoyl-CoA hydratase / 3-hydroxybutyryl-CoA epimerase: C2886; 3-hydroxyacyl-CoA dehydrogenase / enoyl-CoA hydratase / 3-hydroxybutyryl-CoA epimerase / enoyl-CoA isomerase: C4793.
- (3S)-3-Hydroxyadipyl-CoA <=> 3-Oxoadipyl-CoA. (3S)-3-Hydroxyadipyl-CoA + NAD+ <=> 3-Oxoadipyl-CoA + NADH + H+ (R06941, EC 1.1.1.35). Catalysed by 3-hydroxyacyl-CoA dehydrogenase / enoyl-CoA hydratase / 3-hydroxybutyryl-CoA epimerase: C2886; 3-hydroxyacyl-CoA dehydrogenase / enoyl-CoA hydratase / 3-hydroxybutyryl-CoA epimerase / enoyl-CoA isomerase: C4793.
- 3-Oxoadipyl-CoA <=> Succinyl-CoA. Succinyl-CoA + Acetyl-CoA <=> CoA + 3-Oxoadipyl-CoA (R00829, EC 2.3.1.16). Catalysed by acetyl-CoA acyltransferase: FADA, SF2420.
- Acetate <=> Acetyl-CoA. ATP + Acetate + CoA <=> AMP + Diphosphate + Acetyl-CoA (R00235, EC 6.2.1.1). Catalysed by acetyl-CoA synthetase: ACS (PBPRA3403).
- Formate + Tetrahydrofolate <=> 10-Formyltetrahydrofolate. Tetrahydrofolate + Formate + ATP <=> ADP + Orthophosphate + 10-Formyltetrahydrofolate (R00943, EC 6.3.4.3). Catalysed by formate--tetrahydrofolate ligase: FHS (PBPRA2764).
- 10-Formyltetrahydrofolate <=> 5,10-Methenyltetrahydrofolate. 5,10-Methenyltetrahydrofolate + H2O <=> 10-Formyltetrahydrofolate + H+ (R01655, EC 3.5.4.9). Catalysed by methylenetetrahydrofolate dehydrogenase (NADP+) / methenyltetrahydrofolate cyclohydrolase: C0645 (PBPRA2641).
- 5,10-Methenyltetrahydrofolate <=> 5,10-Methylenetetrahydrofolate. 5,10-Methylenetetrahydrofolate + NADP+ <=> 5,10-Methenyltetrahydrofolate + NADPH (R01220, EC 1.5.1.5). Catalysed by methylenetetrahydrofolate dehydrogenase (NADP+) / methenyltetrahydrofolate cyclohydrolase: C0645.
- 5,10-Methylenetetrahydrofolate <=> 5-Methyltetrahydrofolate. 5-Methyltetrahydrofolate + NAD+ <=> 5,10-Methylenetetrahydrofolate + NADH + H+ (R07168, EC 1.5.1.54). Catalysed by methylenetetrahydrofolate reductase (NADH): T3511 (PBPRA0263).
- (2R)-3-Sulfolactate <=> 3-Sulfopyruvate. (2R)-3-Sulfolactate + NAD+ <=> 3-Sulfopyruvate + NADH + H+ (R07136, EC 1.1.1.37). Catalysed by malate dehydrogenase: MDH.
- 5-Carboxymethyl-2-hydroxymuconate <=> 5-Carboxy-2-oxohept-3-enedioate (R04379, EC 5.3.3.10). Catalysed by 5-carboxymethyl-2-hydroxymuconate isomerase: VV11345 (PBPRA0236).
- 3-Oxopropanoate <=> Acetyl-CoA. 3-Oxopropanoate + CoA + NAD+ <=> Acetyl-CoA + CO2 + NADH + H+ (R00705, EC 1.2.1.18, 1.2.1.27). Catalysed by malonate-semialdehyde dehydrogenase (acetylating) / methylmalonate-semialdehyde dehydrogenase: PP0597 (PBPRB0478), CV2085 (PBPRB1111).
- 3-Oxopropanoate <=> Acetyl-CoA. 3-Oxopropanoate + CoA + NADP+ <=> Acetyl-CoA + CO2 + NADPH + H+ (R00706, EC 1.2.1.18). Catalysed by malonate-semialdehyde dehydrogenase (acetylating) / methylmalonate-semialdehyde dehydrogenase: PP0597, CV2085.
- D-Fructose 6-phosphate <=> D-Fructose 1,6-bisphosphate. ATP + D-Fructose 6-phosphate <=> ADP + D-Fructose 1,6-bisphosphate (R00756, EC 2.7.1.11). Catalysed by 6-phosphofructokinase 1: PFKA (PBPRA0234).
- Oxaloacetate <=> Phosphoenolpyruvate. ATP + Oxaloacetate <=> ADP + Phosphoenolpyruvate + CO2 (R00341, EC 4.1.1.49). Catalysed by phosphoenolpyruvate carboxykinase (ATP): S4341 (PBPRA3485).
- (S)-Malate <=> Pyruvate + CO2. (S)-Malate + NADP+ <=> Pyruvate + CO2 + NADPH + H+ (R00216, EC 1.1.1.40). Catalysed by malate dehydrogenase (oxaloacetate-decarboxylating)(NADP+): RS00080 (PBPRA0259).
- Nitrate <=> Nitrite. Nitrite + H2O + 2 Oxidized ferredoxin <=> Nitrate + 2 Reduced ferredoxin (R00791, EC 1.7.7.2). Catalysed by ferredoxin-nitrate reductase: PBPRB0650.
- Acetaldehyde <=> Acetate. Acetaldehyde + NADP+ + H2O <=> Acetate + NADPH + H+ (R00711, EC 1.2.1.-). Catalysed by aldehyde dehydrogenase: ALDA (PBPRB0309).
- Glycolate <=> Glyoxylate. Glycolate + NAD+ <=> Glyoxylate + NADH + H+ (R00717, EC 1.1.1.29). Catalysed by glycerate dehydrogenase: ATU5333.
- Fumarate + Acetoacetate <=> 4-Fumarylacetoacetate. Acetoacetate + Fumarate <=> 4-Fumarylacetoacetate + H2O (R01364, EC 3.7.1.2). Catalysed by fumarylacetoacetate (FAA) hydrolase: XCC0591 (PBPRB1166).
- (S)-Malate <=> Glyoxylate. (S)-Malate + CoA <=> Acetyl-CoA + H2O + Glyoxylate (R00472, EC 2.3.3.9). Catalysed by malate synthase: C4971 (PBPRA0737), ACEB (PBPRA2276).
- Pyruvate <=> Phosphoenolpyruvate. ATP + Pyruvate <=> ADP + Phosphoenolpyruvate (R00200, EC 2.7.1.40). Catalysed by pyruvate kinase: Y1944 (PBPRA0428), PYKA (PBPRA2431).
- Pyruvate <=> Acetyl-CoA. Pyruvate + CoA + NAD+ <=> Acetyl-CoA + CO2 + NADH + H+ (R00209, EC 1.2.1.104). Catalysed by pyruvate dehydrogenase E1 component: STM0152 (PBPRA3196); dihydrolipoyl dehydrogenase: NMA1142 (PBPRA0271), STM0154 (PBPRA3194); pyruvate dehydrogenase E2 component (dihydrolipoyllysine-residue acetyltransferase): S0114 (PBPRA3195).
- Pyruvate <=> Acetyl-CoA. Acetyl-CoA + Formate <=> CoA + Pyruvate (R00212, EC 2.3.1.54). Catalysed by formate C-acetyltransferase: YPO1383 (PBPRA2750).

Name of this pathway: Microbial metabolism in diverse environments - Photobacterium profundum
KEGG pathway ppr01120
Class: Organism
